Cysteine and methionine metabolism in Sulfolobus islandicus (strain M.14.25 / Kamchatka #1)
Subsystem of Path2Models BMID000000141535, a genome-scale metabolic model of Sulfolobus islandicus (strain M.14.25 / Kamchatka #1). It holds 33 reactions and 36 genes.
The model assigns no subsystems; reactions are grouped by the KEGG pathway of their KEGG reaction, so a group may be only a fragment of its pathway. Arrows are two-way because the pipeline did not curate directions.

reaction | equation | compartment | EC | gene rule | PMID
ATP:L-aspartate 4-phosphotransferase | ATP + L-aspartate(1-) <=> 4-phosphonato-L-aspartic acid(2-) + ADP | intracellular | 2.7.2.4 | M1425_RS06610 [M1425_1341] or MetaCyc_GI7C_2135_MONOMER or MetaCyc_GI7C_1376_MONOMER | -
L-Aspartate-4-semialdehyde:NADP+ oxidoreductase (phosphorylating) | H(+) + 4-phosphonato-L-aspartic acid(2-) + NADPH <=> L-aspartate 4-semialdehyde + NADP(+) + phosphate | intracellular | 1.2.1.11 | asd [M1425_1342] or MetaCyc_GI7C_1377_MONOMER or MetaCyc_GI7C_2899_MONOMER | -
L-Homoserine:NAD+ oxidoreductase | H(+) + NADH(2-) + L-aspartate 4-semialdehyde <=> L-homoserine zwitterion + NAD(+) | intracellular | 1.1.1.3 | M1425_RS07355 [M1425_1479] | -
L-homoserine:NADP+ oxidoreductase | H(+) + L-aspartate 4-semialdehyde + NADPH <=> L-homoserine zwitterion + NADP(+) | intracellular | 1.1.1.3 | M1425_RS07355 [M1425_1479] or MetaCyc_GI7C_1526_MONOMER | -
(R)-2-hydroxyacid:NADP+ oxidoreductase | H(+) + 3-sulfonatopyruvate(2-) + NADPH <=> NADP(+) + (R)-3-sulfolactate | intracellular | 1.1.1.-, 1.1.1.272, 1.1.1.338 | M1425_RS02140 [M1425_0433] | -
(R)-2-hydroxyacid:NAD+ oxidoreductase | H(+) + NADH(2-) + 3-sulfonatopyruvate(2-) <=> (R)-3-sulfolactate + NAD(+) | intracellular | 1.1.1.-, 1.1.1.272, 1.1.1.337 | M1425_RS02140 [M1425_0433] | -
S-methyl-5'-thioadenosine:phosphate S-methyl-5-thio-alpha-D-ribosyl-transferase | adenine + S-methyl-5-thio-alpha-D-ribose 1-phosphate(2-) <=> 5'-S-methyl-5'-thioadenosine + phosphate | intracellular | 2.4.2.28 | M1425_RS00695 [M1425_0140] or M1425_RS13060 [M1425_2610] or MetaCyc_GI7C_144_MONOMER | -
S-adenosylmethioninamine:putrescine 3-aminopropyltransferase | H(+) + spermidine(3+) + 5'-S-methyl-5'-thioadenosine <=> putrescine + S-adenosylmethioninaminium | intracellular | 2.5.1.16 | M1425_RS06860 [M1425_1386] or MetaCyc_GI7C_1426_MONOMER | -
S-adenosyl-L-methionine carboxy-lyase [(5-deoxy-5-adenosyl)(3-aminopropyl)methylsulfonium-forming] | H(+) + S-adenosyl-L-methionine <=> CO(2) + S-adenosylmethioninaminium | intracellular | 4.1.1.50 | speD [M1425_1546] or speD [M1425_1588] or MetaCyc_GI7C_1593_MONOMER or MetaCyc_GI7C_1636_MONOMER | -
S-adenosylmethioninamine:spermidine 3-aminopropyltransferase | H(+) + 5'-S-methyl-5'-thioadenosine + spermine(4+) <=> spermidine(3+) + S-adenosylmethioninaminium | intracellular | 2.5.1.16, 2.5.1.22 | M1425_RS06860 [M1425_1386] or MetaCyc_GI7C_1426_MONOMER | -
L-cysteate:2-oxoglutarate aminotransferase | 2-oxoglutarate + L-cysteate(1-) <=> 3-sulfonatopyruvate(2-) + L-glutamate | intracellular | 2.6.1.1 | M1425_RS06535 [M1425_1325] or MetaCyc_GI7C_1360_MONOMER | -
3-sulfino-L-alanine:2-oxoglutarate aminotransferase | 2-oxoglutarate + 3-sulfino-L-alanine <=> 3-sulfinyl-pyruvate + L-glutamate | intracellular | 2.6.1.-, 2.6.1.1 | M1425_RS06535 [M1425_1325] | -
L-Cysteine:2-oxoglutarate aminotransferase | 2-oxoglutarate + L-cysteine zwitterion <=> 3-mercaptopyruvate + L-glutamate | intracellular | 2.6.1.1, 2.6.1.3 | M1425_RS06535 [M1425_1325] | -
3-Mercaptopyruvate:cyanide sulfurtransferase | pyruvate + trioxidosulfanidosulfate(1-) <=> 3-mercaptopyruvate + HSO(3)(-) | intracellular | 2.8.1.2 | M1425_RS12125 [M1425_2420] | -
L-cysteine:2-oxoglutarate aminotransferase | 2-oxoglutarate + L-cysteine zwitterion <=> 3-mercaptopyruvate + glutamate(1-) | intracellular | 2.6.1.1 | M1425_RS06535 [M1425_1325] | -
3-sulfolactate bisulfite-lyase | pyruvate + HSO(3)(-) <=> 3-sulfonatolactate(2-) | intracellular | 4.4.1.24 | M1425_RS02145 [M1425_0434] or M1425_RS02150 [M1425_0435] | -
O-acetyl-L-homoserine acetate-lyase (L-homocysteine forming) | H(+) + thioredoxin + trioxidosulfanidosulfate(1-) + O-acetyl-L-homoserine zwitterion <=> homocysteine zwitterion + thioredoxin disulfide + acetate + HSO(3)(-) | intracellular | 2.5.1.49 | M1425_RS00820 [M1425_0165] | -
O3-acetyl-L-serine:hydrogen-sulfide 2-amino-2-carboxyethyltransferase | acetate + L-cysteine zwitterion <=> O-acetyl-L-serine zwitterion + hydrogen sulfide | intracellular | 2.5.1.47, 2.5.1.49, 2.5.1.65, 4.2.99.8 | M1425_RS08730 [M1425_1745] | -
O4-succinyl-L-homoserine:hydrogen sulfide S-(3-amino-3-carboxypropyl)transferase | O-succinyl-L-homoserinate(1-) + hydrogen sulfide <=> homocysteine zwitterion + succinate(2-) | intracellular | 2.5.1.-, 2.5.1.48, 4.2.99.9 | M1425_RS00820 [M1425_0165] | -
5-Methyltetrahydropteroyltri-L-glutamate:L-homocysteine S-methyltransferase | homocysteine zwitterion + 5-methyltetrahydropteroyltri-L-glutamate(4-) <=> tetrahydropteroyltri-L-glutamate(4-) + L-methionine zwitterion | intracellular | 2.1.1.14 | M1425_RS08470 [M1425_1696] or M1425_RS08475 [M1425_1697] or MetaCyc_GI7C_1752_MONOMER or MetaCyc_GI7C_1751_MONOMER | -
ATP:L-methionine S-adenosyltransferase | H2O + ATP + L-methionine zwitterion <=> diphosphate(3-) + S-adenosyl-L-methionine + phosphate | intracellular | 2.5.1.6 | M1425_RS09690 [M1425_1935] or MetaCyc_GI7C_2008_MONOMER | -
S-Adenosyl-L-methionine:DNA (cytosine-5-)-methyltransferase | H(+) + a DNA 5-methylcytosine + S-adenosyl-L-homocysteine <=> DNA-Cytosines + S-adenosyl-L-methionine | intracellular | 2.1.1.37 | M1425_RS09320 [M1425_1865] or MetaCyc_GI7C_1929_MONOMER or MetaCyc_GI7C_992_MONOMER | -
S-Adenosyl-L-methionine:L-homocysteine S-methyltransferase | H(+) + S-adenosyl-L-homocysteine + L-methionine zwitterion <=> homocysteine zwitterion + S-adenosyl-L-methionine | intracellular | 2.1.1.-, 2.1.1.10 | M1425_RS08470 [M1425_1696] or M1425_RS08475 [M1425_1697] | -
S-Adenosyl-L-homocysteine hydrolase | S-adenosyl-L-homocysteine + H2O <=> homocysteine zwitterion + adenosine | intracellular | 3.3.1.1 | ahcY [M1425_1387] or MetaCyc_GI7C_1429_MONOMER | -
5-Methyltetrahydrofolate:L-homocysteine S-methyltransferase | L-methionine zwitterion + (6S)-5,6,7,8-tetrahydrofolate <=> homocysteine zwitterion + 5-methyltetrahydrofolate(2-) | intracellular | 2.1.1.13, 2.1.1.14 | M1425_RS08470 [M1425_1696] or M1425_RS08475 [M1425_1697] | -
Trimethylaminoacetate:L-homosysteine S-methyltransferase | homocysteine zwitterion + betaine <=> N,N-dimethylglycine zwitterion + L-methionine zwitterion | intracellular | 2.1.1.5 | M1425_RS08470 [M1425_1696] or M1425_RS08475 [M1425_1697] | -
O-acetyl-L-homoserine:hydrogen sulfide S-(3-amino-3-carboxypropyl)transferase | O-acetyl-L-homoserine zwitterion + hydrogen sulfide <=> homocysteine zwitterion + acetate | intracellular | 2.5.1.49, 4.2.99.10, 4.2.99.8 | M1425_RS00820 [M1425_0165] | -
O-Acetyl-L-homoserine succinate-lyase (adding cysteine) | H(+) + acetate + L-cystathionine dizwitterion <=> L-cysteine zwitterion + O-acetyl-L-homoserine zwitterion | intracellular | 2.5.1.48, 2.5.1.49, 4.2.99.9 | M1425_RS00820 [M1425_0165] | -
O-Succinyl-L-homoserine succinate-lyase (adding cysteine) | H(+) + succinate(2-) + L-cystathionine dizwitterion <=> L-cysteine zwitterion + O-succinyl-L-homoserinate(1-) | intracellular | 2.5.1.48, 4.2.99.9 | M1425_RS00820 [M1425_0165] | -
O-Succinyl-L-homoserine succinate-lyase (deaminating; 2-oxobutanoate-forming) | H(+) + H2O + O-succinyl-L-homoserinate(1-) <=> 2 H(+) + NH4(+) + 2-oxobutanoate + succinate(2-) | intracellular | 2.5.1.48, 4.2.99.9 | M1425_RS00820 [M1425_0165] | -
S-(5-deoxy-D-ribos-5-yl)-L-homocysteine homocysteine-lyase [(4S)-4,5-dihydroxypentan-2,3-dione-forming] | homocysteine zwitterion + (S)-4,5-dihydroxypentane-2,3-dione <=> S-(5-deoxy-D-ribos-5-yl)-L-homocysteine zwitterion | intracellular | 4.4.1.21 | - | -
S-Adenosyl-L-homocysteine homocysteinylribohydrolase | adenine + S-(5-deoxy-D-ribos-5-yl)-L-homocysteine zwitterion <=> S-adenosyl-L-homocysteine + H2O | intracellular | 3.2.2.9 | - | -
5-Methylthio-5-deoxy-D-ribose-1-phosphate ketol-isomerase | S-methyl-5-thio-alpha-D-ribose 1-phosphate(2-) <=> S-methyl-5-thio-D-ribulose 1-phosphate(2-) | intracellular | 5.3.1.23 | MetaCyc_GI7C_2466_MONOMER | -

Genes: M1425_RS06610, MetaCyc_GI7C_2135_MONOMER, MetaCyc_GI7C_1376_MONOMER, asd, MetaCyc_GI7C_1377_MONOMER, MetaCyc_GI7C_2899_MONOMER, M1425_RS07355, MetaCyc_GI7C_1526_MONOMER, M1425_RS00695, M1425_RS13060, MetaCyc_GI7C_144_MONOMER, M1425_RS06860, MetaCyc_GI7C_1426_MONOMER, speD, MetaCyc_GI7C_1593_MONOMER, MetaCyc_GI7C_1636_MONOMER, M1425_RS08470, M1425_RS08475, MetaCyc_GI7C_1752_MONOMER, MetaCyc_GI7C_1751_MONOMER, M1425_RS09690, MetaCyc_GI7C_2008_MONOMER, ahcY, MetaCyc_GI7C_1429_MONOMER, M1425_RS09320, MetaCyc_GI7C_1929_MONOMER, MetaCyc_GI7C_992_MONOMER, M1425_RS00820, M1425_RS08730, M1425_RS06535, MetaCyc_GI7C_1360_MONOMER, M1425_RS02140, M1425_RS02145, M1425_RS02150, M1425_RS12125, MetaCyc_GI7C_2466_MONOMER